Nitrogen cycle - Escherichia coli clone D i2
KEGG pathway eld01310
Organism: Escherichia coli clone D i2 (Prokaryotes > Bacteria > Enterobacteria > Escherichia)
Genes are placed on KEGG's reference pathway by orthology. The organism may not use every step.
Class: Pathway map

[Dissimilatory nitrate reduction, nitrate => ammonia (module M00530, complete in this genome)]
1. Nitrate => Nitrite. Nitrite + Acceptor + H2O <=> Nitrate + Reduced acceptor (R00798, EC 1.7.99.-). Catalysed by nitrate reductase / nitrite oxidoreductase, alpha subunit: narG (i02_1515), narZ (i02_1726); nitrate reductase / nitrite oxidoreductase, beta subunit: narH (i02_1516), narY (i02_1725); nitrate reductase gamma subunit: narI (i02_1518), narV (i02_1723); nitrate reductase (cytochrome): napA (i02_2544); nitrate reductase (cytochrome), electron transfer subunit: napB (i02_2541). Alternatively: Nitrate + Hydroquinone <=> Nitrite + Quinone + H2O (R09497, EC 1.7.5.1). Catalysed by nitrate reductase / nitrite oxidoreductase, alpha subunit: narG, narZ; nitrate reductase / nitrite oxidoreductase, beta subunit: narH, narY; nitrate reductase gamma subunit: narI, narV. Alternatively: 2 Ferrocytochrome + Nitrate <=> 2 Ferricytochrome + Nitrite + H2O (R03071, EC 1.9.6.1). Catalysed by nitrate reductase (cytochrome): napA.
2. Nitrite => Ammonia. Ammonia + 3 NAD+ + 2 H2O <=> Nitrite + 3 NADH + 3 H+ (R00787, EC 1.7.1.15). Catalysed by nitrite reductase (NADH) large subunit: nirB (i02_3813); nitrite reductase (NADH) small subunit: nirD (i02_3814). Alternatively: Ammonia + 2 H2O + 6 Ferricytochrome c <=> Nitrite + 6 Ferrocytochrome c + 6 H+ (R05712, EC 1.7.2.2). Catalysed by nitrite reductase (cytochrome c-552): nrfA (i02_4650).

[Modules complete in this genome]
- Dissimilatory nitrate reduction, nitrate => ammonia (M00530)
